putrescine degradation I in an organism or community that the file does not name
Subsystem of B_wexlerae (DriesClose/Validation-PaRMMoSaHN), a genome-scale metabolic model of an organism or community that the file does not name. It holds 5 reactions and 2 genes.

1. 3-aminopropanal:NAD+ oxidoreductase (rxn00653_c0), EC 1.2.1.3, 1.1.1.70
   2 H+ + NADH + beta-Alanine <=> H2O + NAD + 3-Aminopropanal  (cytosol)
   Genes: KMAKEL_18435

2. putrescine:2-oxoglutarate aminotransferase (rxn00856_c0), EC 2.6.1.82
   2-Oxoglutarate + Putrescine => L-Glutamate + 4-Aminobutanal  (cytosol)
   Genes: KMAKEL_05580

3. 4-aminobutanal:NAD+ 1-oxidoreductase (rxn01851_c0), EC 1.2.1.3, 1.1.1.70
   H2O + NAD + 4-Aminobutanal => 2 H+ + NADH + GABA  (cytosol)
   Genes: KMAKEL_18435

4. rxn05118 (rxn05118_c0), EC 2.6.1.82
   4-Aminobutanal <=> H2O + 1-Pyrroline  (cytosol)
   Genes: KMAKEL_05580

5. 1-pyrroline dehydrogenase (rxn13788_c0), EC 1.2.1.19, 1.5.1.35
   2 H2O + NAD + 1-Pyrroline => 2 H+ + NADH + GABA  (cytosol)
   Genes: KMAKEL_18435

Genes: KMAKEL_18435, KMAKEL_05580